A KEGG organism pathway
Organism: Clostridium botulinum E3 (Prokaryotes > Bacteria > Clostridia > Clostridium)
Projected from a reference pathway through KEGG orthologs, so not all of it need apply to this organism.

## Reaction sequence 1
(1) 5-Phospho-alpha-D-ribose 1-diphosphate <=> 1-(5-Phospho-D-ribosyl)-ATP. 1-(5-Phospho-D-ribosyl)-ATP + Diphosphate <=> ATP + 5-Phospho-alpha-D-ribose 1-diphosphate (R01071, EC 2.4.2.17). Catalysed by ATP phosphoribosyltransferase: hisG (CLH_2631); ATP phosphoribosyltransferase regulatory subunit: hisZ (CLH_2632).
(2) 1-(5-Phospho-D-ribosyl)-ATP => Phosphoribosyl-AMP. 1-(5-Phospho-D-ribosyl)-ATP + H2O <=> Phosphoribosyl-AMP + Diphosphate (R04035, EC 3.6.1.31). Catalysed by phosphoribosyl-ATP pyrophosphohydrolase: hisE (CLH_2623).
(3) Phosphoribosyl-AMP => 5-(5-Phospho-D-ribosylaminoformimino)-1-(5-phosphoribosyl)-imidazole-4-carboxamide. Phosphoribosyl-AMP + H2O <=> 5-(5-Phospho-D-ribosylaminoformimino)-1-(5-phosphoribosyl)-imidazole-4-carboxamide (R04037, EC 3.5.4.19). Catalysed by phosphoribosyl-AMP cyclohydrolase: hisI (CLH_2624).
(4) 5-(5-Phospho-D-ribosylaminoformimino)-1-(5-phosphoribosyl)-imidazole-4-carboxamide <=> N-(5'-Phospho-D-1'-ribulosylformimino)-5-amino-1-(5''-phospho-D-ribosyl)-4-imidazolecarboxamide (R04640, EC 5.3.1.16). Catalysed by phosphoribosylformimino-5-aminoimidazole carboxamide ribotide isomerase: hisA (CLH_2626).
(5) N-(5'-Phospho-D-1'-ribulosylformimino)-5-amino-1-(5''-phospho-D-ribosyl)-4-imidazolecarboxamide => D-erythro-1-(Imidazol-4-yl)glycerol 3-phosphate. N-(5'-Phospho-D-1'-ribulosylformimino)-5-amino-1-(5''-phospho-D-ribosyl)-4-imidazolecarboxamide + L-Glutamine <=> D-erythro-1-(Imidazol-4-yl)glycerol 3-phosphate + 1-(5'-Phosphoribosyl)-5-amino-4-imidazolecarboxamide + L-Glutamate (R04558, EC 4.3.2.10). Catalysed by imidazole glycerol-phosphate synthase subunit HisF: hisF (CLH_2625); imidazole glycerol-phosphate synthase subunit HisH: hisH (CLH_2627).
(6) D-erythro-1-(Imidazol-4-yl)glycerol 3-phosphate => 3-(Imidazol-4-yl)-2-oxopropyl phosphate. D-erythro-1-(Imidazol-4-yl)glycerol 3-phosphate <=> 3-(Imidazol-4-yl)-2-oxopropyl phosphate + H2O (R03457, EC 4.2.1.19). Catalysed by imidazoleglycerol-phosphate dehydratase: hisB (CLH_2628).
(7) 3-(Imidazol-4-yl)-2-oxopropyl phosphate <=> L-Histidinol phosphate. L-Histidinol phosphate + 2-Oxoglutarate <=> 3-(Imidazol-4-yl)-2-oxopropyl phosphate + L-Glutamate (R03243, EC 2.6.1.9). Catalysed by histidinol-phosphate aminotransferase: CLH_2629.
(8) L-Histidinol phosphate => L-Histidinol. L-Histidinol phosphate + H2O <=> L-Histidinol + Orthophosphate (R03013, EC 3.1.3.15). Catalysed by histidinol-phosphatase (PHP family): hisJ (CLH_2622), CLH_2953.
(9) L-Histidinol => L-Histidinal. L-Histidinol + NAD+ <=> L-Histidinal + NADH + H+ (R03012, EC 1.1.1.23). Catalysed by histidinol dehydrogenase: hisD (CLH_2630).
(10) L-Histidinal => L-Histidine. L-Histidinal + H2O + NAD+ <=> L-Histidine + NADH + H+ (R01163, EC 1.1.1.23). Catalysed by histidinol dehydrogenase: hisD.

## Further reactions
* Imidazole-4-acetaldehyde => Imidazole-4-acetate. Imidazole-4-acetaldehyde + NAD+ + H2O <=> Imidazole-4-acetate + NADH + H+ (R04065, EC 1.2.1.3). Catalysed by aldehyde dehydrogenase (NAD+): CLH_1516.

The pathway described above: Histidine metabolism - Clostridium botulinum E3
KEGG pathway cbt00340
Class: Metabolism > Amino acid metabolism

## Modules complete in this genome
* Histidine biosynthesis, PRPP => histidine (M00026)
